Purine catabolism in Myroides odoratimimus CCUG 3837
Subsystem of AGORA2 Myroides odoratimimus CCUG 3837, a genome-scale metabolic model of Myroides odoratimimus CCUG 3837, version 2.01. It holds 7 reactions and 6 genes.
Reactions are grouped by the subsystem they have in other AGORA2 strains.

1. 5aizc decarboxylase, EC 4.1.1.21
   5-amino-1-(5-phospho-D-ribosyl)imidazole-4-carboxylate + proton => 5-amino-1-(5-phospho-D-ribosyl)imidazole + Carbon dioxide  (cytoplasm)
   Genes: (HMPREF9711_RS16615 and HMPREF9711_RS16620) or HMPREF9711_RS16620 or HMPREF9711_RS16615
   MetaNetX MNXR81638

2. Purine-Nucleoside Phosphorylase (Deoxyadenosine), EC 2.4.2.1
   2-deoxyadenosine + hydrogenphosphate <=> 2-Deoxy-D-ribose 1-phosphate + Adenine  (cytoplasm)
   Genes: HMPREF9711_RS01915 or HMPREF9711_RS13280
   Rhea 27745; KEGG R02557; MetaNetX MNXR103344

3. Purine-Nucleoside Phosphorylase (Deoxyguanosine), EC 2.4.2.1, 2.4.2.4
   Deoxyguanosine + hydrogenphosphate <=> 2-Deoxy-D-ribose 1-phosphate + Guanine  (cytoplasm)
   Genes: HMPREF9711_RS13280 or HMPREF9711_RS01915
   Rhea 27741; KEGG R01969; MetaNetX MNXR103346

4. Purine-Nucleoside Phosphorylase (Deoxyinosine), EC 2.4.2.1, 2.4.2.4
   Deoxyinosine + hydrogenphosphate <=> 2-Deoxy-D-ribose 1-phosphate + Hypoxanthine  (cytoplasm)
   Genes: HMPREF9711_RS13280 or HMPREF9711_RS01915
   Rhea 27753; KEGG R02748; MetaNetX MNXR103348

5. Purine-Nucleoside Phosphorylase (Inosine), EC 2.4.2.1, 2.4.2.15
   Inosine + hydrogenphosphate <=> Hypoxanthine + alpha-D-Ribose 1-phosphate  (cytoplasm)
   Genes: HMPREF9711_RS13280 or HMPREF9711_RS01915
   Rhea 27649; KEGG R01863; MetaNetX MNXR103347

6. Purine-Nucleoside Phosphorylase (Guanosine), EC 2.4.2.1, 2.4.2.15
   Guanosine + hydrogenphosphate <=> Guanine + alpha-D-Ribose 1-phosphate  (cytoplasm)
   Genes: HMPREF9711_RS13280 or HMPREF9711_RS01915
   Rhea 13236; KEGG R02147; MetaNetX MNXR103345

7. Xanthine phosphoribosyltransferase, reversible, EC 2.4.2.22, 2.4.2.8
   Diphosphate + Xanthosine 5-phosphate <=> 5-Phospho-alpha-D-ribose 1-diphosphate + Xanthine  (cytoplasm)
   Genes: HMPREF9711_RS16630 or HMPREF9711_RS16940
   MetaNetX MNXR70076

Genes: HMPREF9711_RS16615, HMPREF9711_RS16620, HMPREF9711_RS01915, HMPREF9711_RS13280, HMPREF9711_RS16630, HMPREF9711_RS16940